bin_169 (David-Lee86/min-com-choc): myo-inositol degradation I
Organism: an organism or community that the file does not name
7 reactions and 22 genes.

reaction | equation | compartment | EC | gene rule | PMID
MYO-INOSITOL-2-DEHYDROGENASE-RXN: myo-Inositol:NAD+ 2-oxidoreductase | myo-inositol + NAD+ => scyllo-inosose + NADH + H+ | cytosol | - | (bin_169_contig53_212317_213348_-) or (bin_169_contig10_23075_23803_-) or (bin_169_contig60_164175_165032_+) or (bin_169_contig60_173590_174000_+) or (bin_169_contig66_99636_100220_-) or (bin_169_contig66_100243_100644_-) or (bin_169_contig18_30269_31267_+) or (bin_169_contig10_23733_24086_-) or (bin_169_contig15_28252_28689_+) or (bin_169_contig15_28599_29246_+) or (bin_169_contig48_103590_104603_-) or (bin_169_contig60_174041_174556_+) | -
MYO-INOSOSE-2-DEHYDRATASE-RXN: 2,4,6/3,5-Pentahydroxycyclohexanone hydro-lyase | scyllo-inosose => H2O + 3D-(3,5/4)-trihydroxycyclohexane-1,2-dione | cytosol | - | (bin_169_contig60_178285_179208_+) or (bin_169_contig15_20682_21593_-) or (bin_169_contig22_172201_173124_+) or (bin_169_contig48_102647_103543_-) | -
RXN-14149: rxn12147 | 3D-(3,5/4)-trihydroxycyclohexane-1,2-dione + H2O => 5-deoxy-D-glucuronate + H+ | cytosol | - | (bin_169_contig15_23322_23450_-) or (bin_169_contig48_104667_106601_-) or (bin_169_contig15_21607_23250_-) | -
RXN-14150: 5-deoxy-D-glucuronate aldose-ketose-isomerase | 5-deoxy-D-glucuronate <=> 5-dehydro-2-deoxy-D-gluconate | cytosol | - | bin_169_contig48_110183_111004_- | -
5-DEHYDRO-2-DEOXYGLUCONOKINASE-RXN: ATP:5-dehydro-2-deoxy-D-gluconate 6-phosphotransferase | 5-dehydro-2-deoxy-D-gluconate + ATP => H+ + 5-dehydro-2-deoxy-D-gluconate 6-phosphate + ADP | cytosol | - | bin_169_contig48_107149_109062_+ | -
4.1.2.29-RXN: 5-Dehydro-2-deoxy-D-glyconate-6-phosphate | 5-dehydro-2-deoxy-D-gluconate 6-phosphate => 3-oxopropanoate + glycerone phosphate | cytosol | - | - | -
RXN-2902: 3-Oxopropanoate:NAD+ oxidoreductase (decarboxylating, | 3-oxopropanoate + coenzyme A + NAD+ => acetyl-CoA + CO2 + NADH | cytosol | - | bin_169_contig48_111027_112532_- | -

Genes: bin_169_contig53_212317_213348_-, bin_169_contig10_23075_23803_-, bin_169_contig60_164175_165032_+, bin_169_contig60_173590_174000_+, bin_169_contig66_99636_100220_-, bin_169_contig66_100243_100644_-, bin_169_contig18_30269_31267_+, bin_169_contig10_23733_24086_-, bin_169_contig15_28252_28689_+, bin_169_contig15_28599_29246_+, bin_169_contig48_103590_104603_-, bin_169_contig60_174041_174556_+, bin_169_contig48_111027_112532_-, bin_169_contig48_110183_111004_-, bin_169_contig48_107149_109062_+, bin_169_contig15_23322_23450_-, bin_169_contig48_104667_106601_-, bin_169_contig15_21607_23250_-, bin_169_contig60_178285_179208_+, bin_169_contig15_20682_21593_-, bin_169_contig22_172201_173124_+, bin_169_contig48_102647_103543_-